A KEGG organism pathway
Organism: Wolbachia endosymbiont of Wiebesia pumilae (Prokaryotes > Bacteria > Alphaproteobacteria > Wolbachia)
Derived from the reference map by orthology, which does not show that the pathway is active here.
Only part of this genome's gene assignments is listed here.

Reactions
Glycine => L-Serine. 5,10-Methylenetetrahydrofolate + Glycine + H2O <=> Tetrahydrofolate + L-Serine (R00945, EC 2.1.2.1). Catalysed by glycine hydroxymethyltransferase: HUB92_04100.
2-Phospho-D-glycerate <=> Phosphoenolpyruvate. 2-Phospho-D-glycerate <=> Phosphoenolpyruvate + H2O (R00658, EC 4.2.1.11). Catalysed by enolase 1/2/3: eno (HUB92_00170).
Oxaloacetate => (S)-Malate. (S)-Malate + NAD+ <=> Oxaloacetate + NADH + H+ (R00342, EC 1.1.1.37). Catalysed by malate dehydrogenase: mdh (HUB92_04540).
(2R)-3-Sulfolactate => 3-Sulfopyruvate. (2R)-3-Sulfolactate + NAD+ <=> 3-Sulfopyruvate + NADH + H+ (R07136, EC 1.1.1.37). Catalysed by malate dehydrogenase: mdh.
Glycerone phosphate <=> D-Fructose 1,6-bisphosphate. D-Fructose 1,6-bisphosphate <=> Glycerone phosphate + D-Glyceraldehyde 3-phosphate (R01068, EC 4.1.2.13). Catalysed by fructose-bisphosphate aldolase, class I: HUB92_03230.
D-Fructose 1,6-bisphosphate => D-Fructose 6-phosphate. D-Fructose 1,6-bisphosphate + H2O <=> D-Fructose 6-phosphate + Orthophosphate (R00762, EC 3.1.3.11). Catalysed by fructose-1,6-bisphosphatase II: glpX (HUB92_01885).
L-Serine => 5,10-Methylenetetrahydromethanopterin. L-Serine + 5,6,7,8-Tetrahydromethanopterin <=> 5,10-Methylenetetrahydromethanopterin + Glycine + H2O (R09099, EC 2.1.2.1). Catalysed by glycine hydroxymethyltransferase: HUB92_04100.
2-Phospho-D-glycerate <=> 3-Phospho-D-glycerate (R01518, EC 5.4.2.12). Catalysed by 2,3-bisphosphoglycerate-independent phosphoglycerate mutase: HUB92_05100.

This pathway is Methane metabolism - Wolbachia endosymbiont of Wiebesia pumilae.
KEGG pathway wew00680
Class: Metabolism > Energy metabolism
